Coprococcus_catus_GD/7_SEED_model (LuisSoares/MMinte): Propanoate metabolism
Organism: Pseudocoprococcus catus GD/7
9 reactions and 16 genes.
The model file names no subsystems; reactions are grouped by the subsystem or pathway that their identifiers have in BiGG, VMH, KEGG or MetaCyc, so a group may be only a fragment of its pathway.

1. (S)-2-Methyl-3-oxopropanoyl-CoA:pyruvate carboxyltransferase, EC 2.1.3.1
   Pyruvate + D-methylmalonyl-CoA <=> Oxaloacetate + Propionyl-CoA  (cytosol_0)
   Genes: fig|717962.3.peg.2841 or RefSeq.717962.3.FP929038.CDS.3011158.3012081.rev

2. Malonyl CoA pyruvate carboxytransferase, EC 2.1.3.1
   Pyruvate + Malonyl-CoA <=> Acetyl-CoA + Oxaloacetate  (cytosol_0)
   Genes: fig|717962.3.peg.2841 or RefSeq.717962.3.FP929038.CDS.3011158.3012081.rev

3. Acetoacetyl-CoA:acetate CoA-transferase, EC 2.8.3.-, 2.8.3.8
   Acetate + Acetoacetyl-CoA <=> Acetyl-CoA + Acetoacetate  (cytosol_0)
   Genes: unknown gene and (fig|717962.3.peg.1005 or fig|717962.3.peg.2367)

4. propanoyl CoA phosphate propanoyltransferase, EC 2.3.1.-, 2.3.1.222, 2.3.1.8
   Phosphate + Propionyl-CoA <=> CoA + Propionyl phosphate  (cytosol_0)
   Genes: fig|717962.3.peg.3183

5. ATP propanoate phosphotransferase, EC 2.7.2.1, 2.7.2.15
   ATP + Propionate <=> ADP + Propionyl phosphate  (cytosol_0)
   Genes: RefSeq.717962.3.FP929038.CDS.1064098.1065297.fwd or fig|717962.3.peg.823

6. S methylmalonyl CoA carboxy lyase propanoyl CoA forming, EC 4.1.1.41, 4.1.1.94, 7.2.4.3
   H+ + D-methylmalonyl-CoA => CO2 + Propionyl-CoA  (cytosol_0)
   Genes: fig|717962.3.peg.1676

7. 3 oxopropanoate NADP oxidoreductase CoA malonylating, EC 1.2.1.-, 1.2.1.18, 1.2.1.75
   NADP + CoA + 3-Oxopropanoate <=> NADPH + H+ + Malonyl-CoA  (cytosol_0)
   Genes: fig|717962.3.peg.3175

8. glycerone phosphate phosphate lyase methylglyoxal forming, EC 4.2.3.3
   Glycerone-phosphate => Phosphate + 2-Oxopropanal  (cytosol_0)
   Genes: RefSeq.717962.3.FP929038.CDS.1875398.1875793.fwd or fig|717962.3.peg.1648

9. 2-Hydroxybutyrate:NAD+ oxidoreductase, EC 1.1.1.27
   NAD + 2-Hydroxybutyrate <=> NADH + H+ + 2-Oxobutyrate  (cytosol_0)
   Genes: fig|717962.3.peg.2666 or fig|717962.3.peg.2703 or fig|717962.3.peg.1179 or RefSeq.717962.3.FP929038.CDS.1391613.1392566.fwd or fig|717962.3.peg.1671

Genes: fig|717962.3.peg.2841, RefSeq.717962.3.FP929038.CDS.3011158.3012081.rev, fig|717962.3.peg.1676, fig|717962.3.peg.3175, RefSeq.717962.3.FP929038.CDS.1875398.1875793.fwd, fig|717962.3.peg.1648, fig|717962.3.peg.3183, RefSeq.717962.3.FP929038.CDS.1064098.1065297.fwd, fig|717962.3.peg.823, fig|717962.3.peg.1005, fig|717962.3.peg.2367, fig|717962.3.peg.2666, fig|717962.3.peg.2703, fig|717962.3.peg.1179, RefSeq.717962.3.FP929038.CDS.1391613.1392566.fwd, fig|717962.3.peg.1671